One subsystem of Bacteroides stercoris ATCC 43183 (cgj-tang/MAMBO_MCMC_run), a genome-scale metabolic model of Bacteroides stercoris ATCC 43183: 8 reactions and 9 genes.
The model file names no subsystems; reactions are grouped by the subsystem or pathway that their identifiers have in BiGG, VMH, KEGG or MetaCyc, so a group may be only a fragment of its pathway.

- ATP + Cob(I)yrinate a,c diamide + H+ => Adenosyl cobyrinate diamide + triphosphate(5-) in the cytosol. cob(I)yrinic acid a,c-diamide adenosyltransferase (EC 2.5.1.17), encoded by 0000000.0.peg.2460 or 0000000.0.peg.784.
- 4 Fe2+ + 4 H+ + O2 => 4 Fe3+ + 2 H2O in the cytosol. ferroxidase (EC 1.16.3.1), encoded by 0000000.0.peg.2123.
- S-Adenosyl-L-methionine + Precorrin 3B => S-Adenosyl-L-homocysteine + 3 H+ + Precorrin 4 in the cytosol. precorrin-3B C17-methyltransferase (EC 2.1.1.131), encoded by 0000000.0.peg.792.
- S-Adenosyl-L-methionine + Precorrin 4 => S-Adenosyl-L-homocysteine + H+ + Precorrin 5 in the cytosol. precorrin-4 C11-methyltransferase (EC 2.1.1.133), encoded by 0000000.0.peg.794.
- S-Adenosyl-L-methionine + dihydrosirohydrochlorin => S-Adenosyl-L-homocysteine + H+ + Precorrin 3 A in the cytosol. precorrin-2 C20-methyltransferase (EC 2.1.1.130), encoded by 0000000.0.peg.805.
- H+ + NADPH + Precorrin 6A => NADP+ + Precorrin 6B in the cytosol. precorrin-6A reductase (EC 1.3.1.54), encoded by 0000000.0.peg.795.
- 2 S-Adenosyl-L-methionine + Precorrin 6B => 2 S-Adenosyl-L-homocysteine + CO2 + 2 H+ + Precorrin 8 in the cytosol. precorrin-6Y C5,15-methyltransferase (decarboxylating) (EC 2.1.1.132), encoded by 0000000.0.peg.793 or 0000000.0.peg.793.
- 2 ATP + 2 L-glutamine + H2O + Hydrogenobyrinate => 2 ADP + 2 L-glutamate(1-) + H+ + Hydrogenobyrinate a,c diamide + Diphosphate in the cytosol. Hydrogenobyrinate  <=> Hydrogenobyrinate a,c diamide (EC 6.3.5.9, 6.3.5.11), encoded by 0000000.0.peg.785.

Subsystem: Porphyrin and chlorophyll metabolism